Pathway: Pyruvate metabolism - Clostridium botulinum Ba4
KEGG pathway cbi00620
Organism: Clostridium botulinum Ba4 (Prokaryotes > Bacteria > Clostridia > Clostridium)
Projected from a reference pathway through KEGG orthologs, so not all of it need apply to this organism.
Class: Metabolism > Carbohydrate metabolism

## Pyruvate oxidation, pyruvate => acetyl-CoA (module M00307, complete in this genome)
Step 1: Pyruvate + Thiamin diphosphate => 2-(alpha-Hydroxyethyl)thiamine diphosphate. Reaction R00014. No gene is listed for this step.
Step 2: 2-(alpha-Hydroxyethyl)thiamine diphosphate + Enzyme N6-(lipoyl)lysine => [Dihydrolipoyllysine-residue acetyltransferase] S-acetyldihydrolipoyllysine + Thiamin diphosphate. Reaction R03270. No gene is listed for this step.
Step 3: [Dihydrolipoyllysine-residue acetyltransferase] S-acetyldihydrolipoyllysine <=> Acetyl-CoA + Enzyme N6-(dihydrolipoyl)lysine. Acetyl-CoA + Enzyme N6-(dihydrolipoyl)lysine <=> CoA + [Dihydrolipoyllysine-residue acetyltransferase] S-acetyldihydrolipoyllysine (R02569, EC 2.3.1.12). Catalysed by pyruvate dehydrogenase E2 component (dihydrolipoyllysine-residue acetyltransferase): acoC (CLJ_B1742).
- Alternative to steps 1-3: Pyruvate => Acetyl-CoA. Pyruvate + CoA + NAD+ <=> Acetyl-CoA + CO2 + NADH + H+ (R00209, EC 1.2.1.104). Catalysed by dihydrolipoyl dehydrogenase: acoL (CLJ_B1743), CLJ_B0772; pyruvate dehydrogenase E2 component (dihydrolipoyllysine-residue acetyltransferase): acoC. Alternatively: 2 Reduced ferredoxin + Acetyl-CoA + CO2 + 2 H+ <=> 2 Oxidized ferredoxin + Pyruvate + CoA (R01196, EC 1.2.7.1, 1.2.7.11). Catalysed by 2-oxoglutarate/2-oxoacid ferredoxin oxidoreductase subunit alpha: CLJ_B3730; 2-oxoglutarate/2-oxoacid ferredoxin oxidoreductase subunit beta: CLJ_B3729; pyruvate-ferredoxin/flavodoxin oxidoreductase: CLJ_B2987, CLJ_B1234. Alternatively: Pyruvate + CoA + Oxidized flavodoxin <=> Acetyl-CoA + CO2 + Reduced flavodoxin (R10866, EC 1.2.8.1). Catalysed by pyruvate-ferredoxin/flavodoxin oxidoreductase: CLJ_B2987, CLJ_B1234.
Step 4: Enzyme N6-(dihydrolipoyl)lysine <=> Enzyme N6-(lipoyl)lysine. Enzyme N6-(dihydrolipoyl)lysine + NAD+ <=> Enzyme N6-(lipoyl)lysine + NADH + H+ (R07618, EC 1.8.1.4). Catalysed by dihydrolipoyl dehydrogenase: acoL, CLJ_B0772.

## Phosphate acetyltransferase-acetate kinase pathway, acetyl-CoA => acetate (module M00579, complete in this genome)
Step 1: Acetyl-CoA <=> Acetyl phosphate. Acetyl-CoA + Orthophosphate <=> CoA + Acetyl phosphate (R00230, EC 2.3.1.8). Catalysed by phosphate acetyltransferase: pta (CLJ_B2685).
Step 2: Acetyl phosphate <=> Acetate. ATP + Acetate <=> ADP + Acetyl phosphate (R00315, EC 2.7.2.1). Catalysed by acetate kinase: ackA (CLJ_B2684).

## Further reactions
- Pyruvate <=> Phosphoenolpyruvate. ATP + Pyruvate + Orthophosphate <=> AMP + Phosphoenolpyruvate + Diphosphate (R00206, EC 2.7.9.1). Catalysed by pyruvate, orthophosphate dikinase: ppdK (CLJ_B3198).
- Phosphoenolpyruvate => Pyruvate. ATP + Pyruvate <=> ADP + Phosphoenolpyruvate (R00200, EC 2.7.1.40). Catalysed by pyruvate kinase: pykA (CLJ_B3675).
- Acetyl-CoA + Formate <=> Pyruvate. Acetyl-CoA + Formate <=> CoA + Pyruvate (R00212, EC 2.3.1.54). Catalysed by formate C-acetyltransferase: pfl (CLJ_B3488).
- Acetyl-CoA => Acetoacetyl-CoA. 2 Acetyl-CoA <=> CoA + Acetoacetyl-CoA (R00238, EC 2.3.1.9). Catalysed by acetyl-CoA C-acetyltransferase: CLJ_B3472.
- (S)-Malate <=> Pyruvate. (S)-Malate + NAD+ <=> Pyruvate + CO2 + NADH + H+ (R00214, EC 1.1.1.38). Catalysed by malate dehydrogenase (oxaloacetate-decarboxylating): CLJ_B0258.
- Pyruvate => Oxaloacetate. ATP + Pyruvate + HCO3- <=> ADP + Orthophosphate + Oxaloacetate (R00344, EC 6.4.1.1). Catalysed by pyruvate carboxylase: pyc (CLJ_B3593).
- Acetyl-CoA => Malonyl-CoA. ATP + Acetyl-CoA + HCO3- <=> ADP + Orthophosphate + Malonyl-CoA (R00742, EC 6.4.1.2). Catalysed by acetyl-CoA carboxylase, biotin carboxylase subunit: accC (CLJ_B3925); acetyl-CoA carboxylase carboxyl transferase subunit alpha: accA (CLJ_B3923); acetyl-CoA carboxylase carboxyl transferase subunit beta: accD (CLJ_B3924); acetyl-CoA carboxylase biotin carboxyl carrier protein: accB (CLJ_B3927).
- (R)-Lactate <=> Pyruvate. (R)-Lactate + NAD+ <=> Pyruvate + NADH + H+ (R00704, EC 1.1.1.28). Catalysed by D-lactate dehydrogenase: ldhA (CLJ_B3563).
- (R)-Lactate => Pyruvate. (R)-Lactate + 2 NAD+ + 2 Reduced ferredoxin <=> Pyruvate + 2 NADH + 2 Oxidized ferredoxin (R13049, EC 1.1.1.436). Catalysed by lactate dehydrogenase (NAD+,ferredoxin) subunit LctD: CLJ_B1054; lactate dehydrogenase (NAD+,ferredoxin) subunit LctC: CLJ_B1053; lactate dehydrogenase (NAD+,ferredoxin) subunit LctB: CLJ_B1052.
- Phosphoenolpyruvate => Pyruvate. Nucleoside triphosphate + Pyruvate <=> NDP + Phosphoenolpyruvate (R02320, EC 2.7.1.40). Catalysed by pyruvate kinase: pykA.
- (S)-Malate <=> Fumarate. (S)-Malate <=> Fumarate + H2O (R01082, EC 4.2.1.2). Catalysed by fumarate hydratase subunit alpha: CLJ_B3750; fumarate hydratase subunit beta: CLJ_B3749.
- (S)-Lactate <=> Pyruvate. (S)-Lactate + NAD+ <=> Pyruvate + NADH + H+ (R00703, EC 1.1.1.27). Catalysed by L-lactate dehydrogenase: ldh (CLJ_B1617).
- (S)-Lactate <=> (R)-Lactate (R01450, EC 5.1.2.1). Catalysed by lactate racemase: CLJ_B1051, CLJ_B1992, CLJ_B2223.
- (S)-Lactate => Pyruvate. (S)-Lactate + 2 NAD+ + 2 Reduced ferredoxin <=> Pyruvate + 2 NADH + 2 Oxidized ferredoxin (R13050, EC 1.1.1.436). Catalysed by lactate dehydrogenase (NAD+,ferredoxin) subunit LctD: CLJ_B1054; lactate dehydrogenase (NAD+,ferredoxin) subunit LctC: CLJ_B1053; lactate dehydrogenase (NAD+,ferredoxin) subunit LctB: CLJ_B1052.
- Acetaldehyde <=> Acetyl-CoA. Acetaldehyde + CoA + NAD+ <=> Acetyl-CoA + NADH + H+ (R00228, EC 1.2.1.10). Catalysed by acetaldehyde dehydrogenase (acetylating): eutE (CLJ_B2312); acetaldehyde dehydrogenase / alcohol dehydrogenase: adhE (CLJ_B0401).
- Acetaldehyde <=> Acetate. Acetaldehyde + NAD+ + H2O <=> Acetate + NADH + H+ (R00710, EC 1.2.1.3). Catalysed by aldehyde dehydrogenase (NAD+): CLJ_B1148.
- Ethanol <=> Acetaldehyde. Ethanol + NAD+ <=> Acetaldehyde + NADH + H+ (R00754, EC 1.1.1.1). Catalysed by acetaldehyde dehydrogenase / alcohol dehydrogenase: adhE.
- (R)-S-Lactoylglutathione => (R)-Lactate. (R)-S-Lactoylglutathione + H2O <=> Glutathione + (R)-Lactate (R01736, EC 3.1.2.6). Catalysed by hydroxyacylglutathione hydrolase: CLJ_B3322.
- Methylglyoxal <=> (S)-Lactaldehyde. (S)-Lactaldehyde + NADP+ <=> Methylglyoxal + NADPH + H+ (R02260, EC 1.1.1.283). Catalysed by methylglyoxal/glyoxal reductase: CLJ_B1026.
- (R)-S-Lactoylglutathione <=> Methylglyoxal. (R)-S-Lactoylglutathione <=> Glutathione + Methylglyoxal (R02530, EC 4.4.1.5). Catalysed by lactoylglutathione lyase: CLJ_B0709, CLJ_B1632.

## Modules complete in this genome
- Phosphate acetyltransferase-acetate kinase pathway, acetyl-CoA => acetate (M00579)
- Pyruvate oxidation, pyruvate => acetyl-CoA (M00307)
